One subsystem of AGORA2 Coprococcus nov ERR2221394, a genome-scale metabolic model of Coprococcus nov ERR2221394, version 2.01: 8 reactions and 12 genes.

- D-Glutamate <=> L-glutamate in the cytosol. glutamate racemase (EC 5.1.1.3), encoded by ERR2221394.contigs.RAST.CDS.3190.
- ATP + L-glutamate + Ammonium => ADP + L-glutamine + H+ + phosphate in the cytosol. Glutamine Synthetase (EC 6.3.1.2), encoded by (ERR2221394.contigs.RAST.CDS.2430 or ERR2221394.contigs.RAST.CDS.2077) or ERR2221394.contigs.RAST.CDS.2440.
- L-glutamine + H2O => L-glutamate + Ammonium in the cytosol. glutaminase (EC 1.4.1.13, 1.4.7.1, 3.5.1.2, 3.5.1.38, 4.3.3.6, 6.3.4.2, 6.3.5.2, 6.3.5.4, 6.3.5.5), encoded by ERR2221394.contigs.RAST.CDS.2089 or ERR2221394.contigs.RAST.CDS.3242.
- L-glutamate + H2O + NAD+ => 2-Oxoglutarate + H+ + NADH + Ammonium in the cytosol. glutamate dehydrogenase (NAD) (EC 1.4.1.4), encoded by ERR2221394.contigs.RAST.CDS.429.
- L-glutamate + H2O + NADP+ <=> 2-Oxoglutarate + H+ + NADPH + Ammonium in the cytosol. glutamate dehydrogenase (NADP) (EC 1.4.1.4), encoded by ERR2221394.contigs.RAST.CDS.2797 or ERR2221394.contigs.RAST.CDS.429.
- 2 L-glutamate + NADP+ <=> 2-Oxoglutarate + L-glutamine + H+ + NADPH in the cytosol. L-Glutamate:NADP+ oxidoreductase (transaminating) (EC 1.4.1.13), encoded by (ERR2221394.contigs.RAST.CDS.2434 or ERR2221394.contigs.RAST.CDS.2062) and ERR2221394.contigs.RAST.CDS.2435.
- 1-Pyrroline-5-carboxylate + 2 H2O + NAD+ => L-glutamate + H+ + NADH in the cytosol. 1-pyrroline-5-carboxylate dehydrogenase (EC 1.5.1.12), encoded by ERR2221394.contigs.RAST.CDS.2669.
- L-Glutamate 5-semialdehyde + H2O + NAD+ => L-glutamate + 2 H+ + NADH in the cytosol. 1-pyrroline-5-carboxylate dehydrogenase (EC 1.5.1.12), encoded by ERR2221394.contigs.RAST.CDS.2669.

Subsystem: Glutamate metabolism